Pathway: RNA degradation - Escherichia coli O157:H7 Sakai (EHEC)
KEGG pathway ecs03018
Organism: Escherichia coli O157:H7 Sakai (EHEC) (Prokaryotes > Bacteria > Enterobacteria > Escherichia)
The steps and any description are KEGG's general ones. This genome's genes are matched to them by orthology.
Class: Genetic Information Processing > Folding, sorting and degradation

Genes
rppH (ECs_3687): RNA pyrophosphohydrolase [K08311; EC 3.6.1.-]
rne (ECs_1462): endoribonuclease [K08300; EC 3.1.26.12]
rhlB (ECs_4713): ATP-dependent RNA helicase [K03732; EC 5.6.2.7]
eno (ECs_3639): enolase [K01689; EC 4.2.1.11]
pnp (ECs_4045): polynucleotide phosphorylase/polyadenylase [K00962; EC 2.7.7.8]
rhlE (ECs_0875): ATP-dependent RNA helicase [K11927; EC 5.6.2.7]
rnr (ECs_5155): exoribonuclease R [K12573; EC 3.1.13.1]
deaD (ECs_4043): ATP-dependent RNA helicase [K05592; EC 5.6.2.7]
recQ (ECs_4752): ATP-dependent DNA helicase [K03654; EC 5.6.2.4]
rho (ECs_4716): transcription termination factor Rho [K03628]
pfkA (ECs_4841): 6-phosphofructokinase I [K00850; EC 2.7.1.11]
dnaK (ECs_0014): chaperone Hsp70 [K04043]
groL (ECs_5124): molecular chaperone GroEL [K04077; EC 5.6.1.7]
hfq (ECs_5148): RNA-binding protein Hfq [K03666]
ppk (ECs_3363): polyphosphate kinase [K00937; EC 2.7.4.1]
pcnB (ECs_0147): poly(A) polymerase [K00970; EC 2.7.7.19]
